One subsystem of Skeletal Muscle ['T1(81358)'] (ACabbia/tissueModels-distance), a genome-scale metabolic model of an organism or community that the file does not name: 6 reactions and 9 genes.
The model file names no subsystems; reactions are grouped by the subsystem or pathway that their identifiers have in BiGG, VMH, KEGG or MetaCyc, so a group may be only a fragment of its pathway.

1. testicular 17-beta-hydroxysteroid dehydrogenase, EC 1.1.1.51, 1.1.1.62
   Estrone cytosol + proton + NADPH(4-) <-> 17beta-estradiol + NADP(3-)  (cytoplasm)
   Genes: HGNC:3554 or HGNC:5210

2. testicular 17-beta-hydroxysteroid dehydrogenase, EC 1.1.1.51, 1.1.1.62
   Estrone cytosol + proton + NADPH(4-) -> 17beta-estradiol + NADP(3-)  (endoplasmic reticulum)
   Genes: HGNC:5215

3. 17-beta-hydroxysteroid dehydrogenase, EC 1.1.1.51, 1.1.1.62
   Estrone cytosol + proton + NADH(2-) -> 17beta-estradiol + NAD(1-)  (endoplasmic reticulum)
   Genes: HGNC:5211

4. UDP-glucuronosyltransferase 1-10 precursor, microsomal, EC 2.4.1.17
   androsterone + UDP-alpha-D-glucuronate(3-) -> androsterone 3-glucosiduronic acid + UDP(3-)  (endoplasmic reticulum)
   Genes: HGNC:12531 or HGNC:12540 or HGNC:12547 or HGNC:12554 or HGNC:13479

5. UDP-glucuronosyltransferase 1-10 precursor, microsomal, EC 2.4.1.17
   testosterone + UDP-alpha-D-glucuronate(3-) -> testosterone 17-glucosiduronic acid + UDP(3-)  (endoplasmic reticulum)
   Genes: HGNC:12531 or HGNC:12540 or HGNC:13479

6. UDP-glucuronosyltransferase 1-10 precursor, microsomal
   17beta-hydroxy-5alpha-androstan-3-one + UDP-alpha-D-glucuronate(3-) -> 5alpha-Dihydrotestosterone glucuronide + UDP(3-)  (endoplasmic reticulum)
   Genes: HGNC:13479

Subsystem: Steroid Metabolism